KBase model GCF_000016565.1: Thiamine metabolism
Organism: Ectopseudomonas mendocina ymp
6 reactions and 5 genes.
The model file names no subsystems; reactions are grouped by the subsystem or pathway that their identifiers have in BiGG, VMH, KEGG or MetaCyc, so a group may be only a fragment of its pathway.

reaction | equation | compartment | EC | gene rule | PMID
rxn02484_c0: ATP:4-amino-5-hydroxymethyl-2-methylpyrimidine 5-phosphotransferase | ATP + Toxopyrimidine ⇌ ADP + H+ + 4-Amino-5-phosphomethyl-2-methylpyrimidine | cytosol | 2.7.1.49 | PMEN_RS18975 | -
rxn03108_c0: ATP:4-amino-2-methyl-5-phosphomethylpyrimidine phosphotransferase | ATP + H+ + 4-Amino-5-phosphomethyl-2-methylpyrimidine ⇌ ADP + 4-Amino-2-methyl-5-diphosphomethylpyrimidine | cytosol | 2.7.4.7 | PMEN_RS18975 | -
rxn02305_c0: 2-methyl-4-amino-5-hydroxymethylpyrimidine-diphosphate:4-methyl-5-(2-phosphoethyl)-thiazole 2-methyl-4-aminopyridine-5-methenyltransferase | 4-Methyl-5--2-phosphoethyl-thiazole + 4-Amino-2-methyl-5-diphosphomethylpyrimidine ⇌ PPi + Thiamine phosphate | cytosol | 2.5.1.3 | PMEN_RS18980 | -
rxn00438_c0: ATP:thiamin-phosphate phosphotransferase | ATP + H+ + Thiamine phosphate ⇌ ADP + TPP | cytosol | 2.7.4.16 | PMEN_RS19375 | -
rxn07295_c0: glycine oxidase | Glycine → 3 H+ + Iminoglycine | cytosol | 1.4.3.19 | PMEN_RS04800 | -
rxn03909_c0: 1-Deoxy-D-xylulose-5-phosphate pyruvate-lyase (carboxylating) | Pyruvate + H+ + Glyceraldehyde3-phosphate → CO2 + 1-deoxy-D-xylulose5-phosphate | cytosol | 2.2.1.7 | PMEN_RS19335 | -